AGORA2 Escherichia coli H252: Nucleotide interconversion
Organism: Escherichia coli H252
86 reactions and 78 genes.

1. 2,3-Cyclic UMP 3-nucleotidohydrolase (23PDE2), EC 3.1.4.16
   2,3-cyclic UMP(1-) + H2O => 3-UMP(2-) + H+  (cytosol)
   Genes: ERKG_RS09530
   MetaNetX MNXR34

2. 2,3-Cyclic CMP 3-nucleotidohydrolase (23PDE4), EC 3.1.4.16
   2,3-Cyclic CMP + H2O => 3-cmp + H+  (cytosol)
   Genes: ERKG_RS09530
   MetaNetX MNXR35

3. 2,3-Cyclic AMP 3-nucleotidohydrolase (23PDE7), EC 3.1.4.16
   2,3-Cyclic AMP + H2O => 3-AMP(2-) + H+  (cytosol)
   Genes: ERKG_RS09530
   MetaNetX MNXR36

4. 2,3-Cyclic GMP 3-nucleotidohydrolase (23PDE9), EC 3.1.4.16
   2,3-Cyclic GMP + H2O => 3-GMP + H+  (cytosol)
   Genes: ERKG_RS09530
   MetaNetX MNXR37

5. Adenylate Kinase (ADK1), EC 2.7.4.3
   AMP + ATP <=> 2 ADP  (cytosol)
   Genes: 656388.3.717_17.peg
   Rhea 12976; KEGG R00127; MetaNetX MNXR95450

6. Adentylate Kinase (GTP) (ADK3), EC 2.7.4.10, 2.7.4.4
   AMP + GTP <=> ADP + GDP  (cytosol)
   Genes: 656388.3.717_17.peg
   MetaNetX MNXR95452

7. Adenylate Cyclase (ADNCYC), EC 4.6.1.1
   ATP => 3,5-cyclic AMP(1-) + Diphosphate  (cytosol)
   Genes: (WP_000281691.1 or ERKG_RS14370 or ERKG_RS03325) or (WP_000281691.1 or ERKG_RS14370 or ERKG_RS03325)
   Rhea 15392; KEGG R00089; MetaNetX MNXR95444

8. 3, 5-Cyclic-Nucleotide Phosphodiesterase (PDE1), EC 3.1.4.17, 3.1.4.53
   3,5-cyclic AMP(1-) + H2O => AMP + H+  (cytosol)
   Genes: ERKG_RS01410 or ERKG_RS14255
   Rhea 25280; KEGG R00191; MetaNetX MNXR95886

9. ADPribose Diphosphatase (ADPRDP), EC 3.6.1.13
   ADPribose + H2O => AMP + 2 H+ + alpha-D-Ribose 5-phosphate  (cytosol)
   Genes: WP_000917117.1 or ERKG_RS14265
   MetaNetX MNXR95480

10. AMP nucleosidase (AMPN), EC 3.2.2.4
   AMP + H2O => Adenine + alpha-D-Ribose 5-phosphate  (cytosol)
   Genes: WP_001060233.1 or ERKG_RS17405
   MetaNetX MNXR68363

11. adenine deaminase (ADD), EC 3.5.4.2
   Adenine + H2O + H+ => Hypoxanthine + Ammonium  (cytosol)
   Genes: WP_001065732.1 or ERKG_RS06030
   Rhea 23691; KEGG R01244; MetaNetX MNXR95443

12. hypoxanthine dehydrogenase (HXAND), EC 1.17.1.4
   H2O + Hypoxanthine + NAD+ => H+ + NADH + Xanthine  (cytosol)
   Genes: ERKG_RS13000 or ERKG_RS13005 or ERKG_RS13010
   Rhea 24673; KEGG R01768; MetaNetX MNXR100747

13. Purine-Nucleoside Phosphorylase (Xanthosine) (PUNP7), EC 2.4.2.-, 2.4.2.1
   phosphate + xanthosine <=> alpha-D-Ribose 1-phosphate + Xanthine  (cytosol)
   Genes: ERKG_RS10440 or ERKG_RS04445 or (WP_000224879.1 or WP_000283878.1)
   Rhea 27641; KEGG R02297; MetaNetX MNXR103349

14. Purine-Nucleoside Phosphorylase (Adenosine) (PUNP1), EC 2.4.2.1
   Adenosine + phosphate <=> Adenine + alpha-D-Ribose 1-phosphate  (cytosol)
   Genes: ERKG_RS10440 or ERKG_RS04445 or (WP_000224879.1 or WP_000283878.1)
   Rhea 27645; KEGG R01561; MetaNetX MNXR103343

15. Ap4A hydrolase (AP4AH), EC 3.6.1.41
   P(1),P(4)-bis(5-adenosyl) tetraphosphate(4-) + H2O => 2 ADP + 2 H+  (cytosol)
   Genes: ERKG_RS10770
   MetaNetX MNXR734

16. 3, 5-Bisphosphate Nucleotidase (BPNT), EC 3.1.3.7, 3.1.3.97
   H2O + adenosine 3,5-bismonophosphate(4-) => AMP + phosphate  (cytosol)
   Genes: ERKG_RS09535
   Rhea 10043; KEGG R00188; MetaNetX MNXR96321

17. 3,5-Cyclic-nucleotide 5-nucleotidohydrolase (CNNH)
   3,5-Cyclic nucleotide + H2O <=> Nucleoside 5-phosphate  (cytosol)
   Genes: ERKG_RS01410 or ERKG_RS14255

18. ATPcytidine 5-Phosphotransferase (CYTDK1), EC 2.7.1.213, 2.7.1.48
   ATP + Cytidine => ADP + CMP + H+  (cytosol)
   Genes: ERKG_RS16905 or WP_001295424.1 or (ERKG_RS12635 or WP_000808350.1)
   Rhea 24677; KEGG R00513; MetaNetX MNXR97041

19. cytidine kinase (GTP) (CYTDK2), EC 2.7.1.213, 2.7.1.48
   Cytidine + GTP => CMP + GDP + H+  (cytosol)
   Genes: ERKG_RS16905 or WP_001295424.1 or (WP_000808350.1 or ERKG_RS12635)
   Rhea 28165; KEGG R00517; MetaNetX MNXR97042

20. Cytidylate Kinase (CMP) (CYTK1), EC 2.7.4.14, 2.7.4.25
   ATP + CMP <=> ADP + CDP  (cytosol)
   Genes: ERKG_RS23135 or WP_000125016.1
   Rhea 11603; KEGG R00512; MetaNetX MNXR97047

21. adenylate kinase (CTP) (ADK5)
   AMP + CTP <=> ADP + CDP  (cytosol)
   Genes: 656388.3.717_17.peg

22. Nucleoside-Diphosphate Kinase (ATP:CDP) (NDPK3), EC 2.7.4.6
   ATP + CDP <=> ADP + CTP  (cytosol)
   Genes: ERKG_RS02955 or WP_000963841.1
   Rhea 25240; KEGG R00570; MetaNetX MNXR101936

23. dCTP deaminase (DCTPD2), EC 3.5.4.13
   CTP + H2O + H+ => Ammonium + UTP  (cytosol)
   Genes: WP_001234777.1 or ERKG_RS16910 or WP_001050887.1
   MetaNetX MNXR82167

24. CTP Synthase (NH3) (CTPS1), EC 6.3.4.2
   ATP + Ammonium + UTP => ADP + CTP + 2 H+ + phosphate  (cytosol)
   Genes: ERKG_RS12520 or (WP_000207671.1 or ERKG_RS14900)
   Rhea 16600; KEGG R00571; MetaNetX MNXR96944

25. ribonucleoside-triphosphate reductase (CTP) (RNTR3), EC 1.17.4.2
   CTP + Reduced thioredoxin => dCTP + H2O + Oxidized thioredoxin  (cytosol)
   Genes: ERKG_RS09630
   KEGG R02022; MetaNetX MNXR104076

26. adenylate kinase (dCTP) (ADK8)
   AMP + dCTP <=> ADP + dCDP  (cytosol)
   Genes: 656388.3.717_17.peg

27. Cytidylate Kinase (dCMP) (CYTK2), EC 2.7.4.13, 2.7.4.14, 2.7.4.25
   ATP + dCMP <=> ADP + dCDP  (cytosol)
   Genes: ERKG_RS23135 or WP_000125016.1
   Rhea 25097; KEGG R01665; MetaNetX MNXR97053

28. Nucleoside-Diphosphate Kinase (ATP:dCDP) (NDPK7), EC 2.7.4.6
   ATP + dCDP <=> ADP + dCTP  (cytosol)
   Genes: ERKG_RS02955 or WP_000963841.1
   Rhea 27681; KEGG R02326; MetaNetX MNXR101939

29. dCTP deaminase (DCTPD), EC 3.5.4.13
   dCTP + H2O + H+ => dUTP + Ammonium  (cytosol)
   Genes: WP_001050887.1 or WP_001234777.1 or ERKG_RS16910
   Rhea 22683; KEGG R02325; MetaNetX MNXR97201

30. adenylate kinase (dUTP) (ADK11)
   AMP + dUTP <=> ADP + dUDP  (cytosol)
   Genes: 656388.3.717_17.peg

31. Nucleoside-Diphosphate Kinase (ATP:dUDP) (NDPK6), EC 2.7.4.6
   ATP + dUDP <=> ADP + dUTP  (cytosol)
   Genes: ERKG_RS02955 or WP_000963841.1
   Rhea 28585; KEGG R02331; MetaNetX MNXR101938

32. ATP:dUMP Phosphotransferase (URIDK3), EC 3.2.1.18
   ATP + dUMP <=> ADP + dUDP  (cytosol)
   Genes: WP_001295237.1 or ERKG_RS06160 or ERKG_RS08575
   MetaNetX MNXR70065

33. UTPcytidine 5-phosphotransferase (CYTDK4), EC 2.7.1.48
   Cytidine + UTP => CMP + H+ + UDP  (cytosol)
   Genes: ERKG_RS16905 or WP_001295424.1 or (WP_000808350.1 or ERKG_RS12635)
   MetaNetX MNXR73672

34. Nucleoside-Diphosphate Kinase (ATP:UDP) (NDPK2), EC 2.7.4.6
   ATP + UDP <=> ADP + UTP  (cytosol)
   Genes: 656388.3.4602_16.peg
   Rhea 25101; KEGG R00156; MetaNetX MNXR101935

35. ribonucleoside-triphosphate reductase (UTP) (RNTR4), EC 1.17.4.2
   Reduced thioredoxin + UTP => dUTP + H2O + Oxidized thioredoxin  (cytosol)
   Genes: ERKG_RS09630
   KEGG R02023; MetaNetX MNXR104079

36. Uridine triphosphate:AMP phosphotransferase (UTPATPT), EC 2.7.4.10
   AMP + UTP <=> ADP + UDP  (cytosol)
   Genes: 656388.3.717_17.peg
   MetaNetX MNXR73615

37. Ribonucleoside-Diphosphate Reductase (CDP) (RNDR3), EC 1.17.4.1
   CDP + Reduced thioredoxin => dCDP + H2O + Oxidized thioredoxin  (cytosol)
   Genes: ERKG_RS15920 or (ERKG_RS12000 and ERKG_RS12005 and ERKG_RS11995) or ERKG_RS15925
   KEGG R02024; MetaNetX MNXR104064

38. Deoxyguanylate Kinase (dGMP:ATP) (DGK1), EC 2.7.4.12, 2.7.4.13, 2.7.4.8
   ATP + dGMP <=> ADP + dGDP  (cytosol)
   Genes: (ERKG_RS06160 or ERKG_RS08575 or WP_001295237.1) or (ERKG_RS06160 or ERKG_RS08575 or WP_001295237.1)
   Rhea 12700; KEGG R02090; MetaNetX MNXR97320

39. adenylate kinase (dGTP) (ADK9)
   AMP + dGTP <=> ADP + dGDP  (cytosol)
   Genes: 656388.3.717_17.peg

40. Nucleoside-Diphosphate Kinase (ATP:dGDP) (NDPK5), EC 2.7.4.6
   ATP + dGDP <=> ADP + dGTP  (cytosol)
   Genes: ERKG_RS02955 or WP_000963841.1
   Rhea 27693; KEGG R01857; MetaNetX MNXR96118

41. Nucleoside triphosphate tripolyhydrolase (NTPTP1), EC 3.1.5.1
   dGTP + H2O => Deoxyguanosine + triphosphate(5-)  (cytosol)
   Genes: WP_000057086.1
   MetaNetX MNXR69563

42. adenylate kinase (Inorganic triphosphate) (ADK2), EC 2.7.4.3
   AMP + triphosphate(5-) <=> ADP + Diphosphate  (cytosol)
   Genes: WP_001331495.1 or ERKG_RS21030
   MetaNetX MNXR480

43. Deoxyuridine Kinase (ATP:Deoxyuridine) (DURIK1), EC 2.7.1.145, 2.7.1.21
   ATP + Deoxyuridine => ADP + dUMP + H+  (cytosol)
   Genes: (WP_000068076.1 or ERKG_RS05300) or WP_001173653.1
   Rhea 28209; KEGG R02099; MetaNetX MNXR97817

44. Thymidylate Synthase (TMDS), EC 2.1.1.45
   dUMP + 5,10-Methylenetetrahydrofolate => 7,8-Dihydrofolate + dTMP  (cytosol)
   Genes: 656388.3.2474_20.peg
   KEGG R02101; MetaNetX MNXR104889

45. DTMP Kinase (DTMPK), EC 2.7.4.12, 2.7.4.13, 2.7.4.9
   ATP + dTMP => ADP + dTDP  (cytosol)
   Genes: ERKG_RS23955 or WP_001257012.1
   Rhea 13520; KEGG R02094; MetaNetX MNXR97804

46. adenylate kinase (dTTP) (ADK10)
   AMP + dTTP <=> ADP + dTDP  (cytosol)
   Genes: 656388.3.717_17.peg

47. Nucleoside-Diphosphate Kinase (ATP:dTDP) (NDPK4), EC 2.7.4.6
   ATP + dTDP <=> ADP + dTTP  (cytosol)
   Genes: ERKG_RS02955 or WP_000963841.1
   Rhea 27685; KEGG R02093; MetaNetX MNXR101937

48. Deoxyuridine Phosphorylase (DURIPP), EC 2.4.2.1, 2.4.2.2, 2.4.2.3, 2.4.2.4
   Deoxyuridine + phosphate <=> 2-Deoxy-D-ribose 1-phosphate + uracil  (cytosol)
   Genes: ERKG_RS10440 or (WP_000283878.1 or WP_000224879.1)
   Rhea 22827; KEGG R02484; MetaNetX MNXR97818

49. guanosine-5-triphosphate,3-diphosphate diphosphatase (GTPDPDP), EC 3.6.1.40
   Guanosine 3-diphosphate 5-triphosphate + H2O => H+ + phosphate + Guanosine 3,5-bis(diphosphate)  (cytosol)
   Genes: ERKG_RS03190 or WP_001314257.1
   MetaNetX MNXR69191

50. guanosine-3,5-bis(diphosphate) 3-diphosphatase (PPGPPDP), EC 3.1.7.2
   H2O + Guanosine 3,5-bis(diphosphate) => GDP + Diphosphate  (cytosol)
   Genes: ERKG_RS12540 or ERKG_RS06150
   MetaNetX MNXR69771

51. Inosine hydrolase (INSH), EC 3.2.2.8
   H2O + Inosine => Hypoxanthine + D-ribose  (cytosol)
   Genes: ERKG_RS10665 or ERKG_RS16270
   MetaNetX MNXR69281

52. Nucleoside-Diphosphate Kinase (ATP:GDP) (NDPK1), EC 2.7.4.6
   ATP + GDP <=> ADP + GTP  (cytosol)
   Genes: ERKG_RS02955 or WP_000963841.1
   Rhea 27689; KEGG R00330; MetaNetX MNXR96119

53. Nucleoside-Diphosphate Kinase (ATP:DIDP) (NDPK10), EC 2.7.4.6
   ATP + dIDP <=> ADP + dITP(4-)  (cytosol)
   Genes: WP_000963841.1
   Rhea 30942; KEGG R03530; MetaNetX MNXR101934

54. ATP:nucleoside-phosphate phosphotransferase (NPPH)
   ATP + Nucleoside phosphate <=> ADP + Nucleoside diphosphate  (cytosol)
   Genes: WP_001295237.1 or ERKG_RS08575 or ERKG_RS06160

55. 5-Nucleotidase (dAMP) (NTD6), EC 3.1.3.5, 3.1.3.89
   dAMP(2-) + H2O => 2-deoxyadenosine + phosphate  (cytosol)
   Genes: ERKG_RS03795 or ERKG_RS03805 or ERKG_RS21060 or ERKG_RS03810
   Rhea 29374; KEGG R02088; MetaNetX MNXR102036

56. Deoxyadenosine Deaminase (DADA), EC 3.5.4.4
   2-deoxyadenosine + H2O + H+ => Deoxyinosine + Ammonium  (cytosol)
   Genes: WP_000567511.1 or ERKG_RS19130
   Rhea 28193; KEGG R02556; MetaNetX MNXR97076

57. 5-Nucleotidase (AMP) (NTD7), EC 3.1.3.5
   AMP + H2O => Adenosine + phosphate  (cytosol)
   Genes: ERKG_RS03805 or ERKG_RS03795 or ERKG_RS03810 or ERKG_RS21060
   Rhea 29378; KEGG R00183; MetaNetX MNXR102037

58. Adenosine Kinase (ADNK1), EC 2.7.1.20, 2.7.1.74
   Adenosine + ATP => ADP + AMP + H+  (cytosol)
   Genes: WP_001269535.1 or ERKG_RS11015
   Rhea 20827; KEGG R00185; MetaNetX MNXR95456

59. 5-Nucleotidase (dGMP) (NTD8), EC 3.1.3.5, 3.1.3.89
   dGMP + H2O => Deoxyguanosine + phosphate  (cytosol)
   Genes: ERKG_RS03805 or ERKG_RS03795 or ERKG_RS03810 or ERKG_RS21060
   Rhea 29382; KEGG R01968; MetaNetX MNXR102038

60. 3, 5-Cyclic-Nucleotide Phosphodiesterase (PDE4), EC 3.1.4.17, 3.1.4.35
   3,5-cyclic GMP(1-) + H2O => GMP + H+  (cytosol)
   Genes: ERKG_RS14255 or ERKG_RS01410
   Rhea 16960; KEGG R01234; MetaNetX MNXR100078

61. Guanylate Kinase (GMP:ATP) (GK1), EC 2.7.4.8
   ATP + GMP <=> ADP + GDP  (cytosol)
   Genes: (WP_001295237.1 or ERKG_RS08575 or ERKG_RS06160) or (ERKG_RS08575 or ERKG_RS06160 or WP_001295237.1)
   Rhea 20783; KEGG R00332; MetaNetX MNXR100144

62. guanylate kinase (GMPdATP) (GK2), EC 2.7.4.8
   dATP + GMP <=> dADP + GDP  (cytosol)
   Genes: WP_001295237.1 or ERKG_RS06160 or ERKG_RS08575
   MetaNetX MNXR69139

63. adenylate kinase (dATP) (ADK7)
   AMP + dATP <=> ADP + dADP  (cytosol)
   Genes: 656388.3.717_17.peg

64. Nucleoside-Diphosphate Kinase (ATP:dADP) (NDPK8), EC 2.7.4.6
   ATP + dADP <=> ADP + dATP  (cytosol)
   Genes: ERKG_RS02955 or WP_000963841.1
   Rhea 27677; KEGG R01137; MetaNetX MNXR101940

65. ATP:AMP Phosphotransferase Ec:2.7.4.11 (r0345)
   ATP + dAMP(2-) <=> ADP + dADP  (cytosol)
   Genes: ERKG_RS21030 or WP_001331495.1
   MetaNetX MNXR68634

66. GMP Reductase (GMPR), EC 1.7.1.7
   GMP + 2 H+ + NADPH => IMP + NADP+ + Ammonium  (cytosol)
   Genes: 656388.3.2872.peg
   Rhea 17188; KEGG R01134; MetaNetX MNXR100382

67. Adenylosuccinate Synthase (ADSS), EC 6.3.4.4
   L-aspartate + GTP + IMP => N6-(1,2-Dicarboxyethyl)-AMP + GDP + 2 H+ + phosphate  (cytosol)
   Genes: 656388.3.3245.peg
   Rhea 15756; KEGG R01135; MetaNetX MNXR95495

68. IMP Dehydrogenase (IMPD), EC 1.1.1.205
   H2O + IMP + NAD+ => H+ + NADH + Xanthosine 5-phosphate  (cytosol)
   Genes: 656388.3.4588_19.peg
   Rhea 11711; KEGG R01130; MetaNetX MNXR100830

69. GMP Synthase (GMPS2), EC 6.3.5.2
   ATP + L-glutamine + H2O + Xanthosine 5-phosphate => AMP + L-glutamate + GMP + 2 H+ + Diphosphate  (cytosol)
   Genes: 656388.3.4589_17.peg
   Rhea 11683; KEGG R01231; MetaNetX MNXR100384

70. 5-Nucleotidase (GMP) (NTD9), EC 3.1.3.5
   GMP + H2O => Guanosine + phosphate  (cytosol)
   Genes: ERKG_RS03810 or ERKG_RS21060 or ERKG_RS03795 or ERKG_RS03805
   Rhea 27717; KEGG R01227; MetaNetX MNXR100381

71. Guanosine ribohydrolase (GNNUC), EC 3.2.2.1
   Guanosine + H2O => Guanine + D-ribose  (cytosol)
   Genes: ERKG_RS10665 or ERKG_RS16270
   MetaNetX MNXR69180

72. guanosine kinase (GSNK), EC 2.7.1.73
   ATP + Guanosine => ADP + GMP + H+  (cytosol)
   Genes: ERKG_RS21045
   MetaNetX MNXR2817

73. Guanosine Aminohydrolase (r1384), EC 3.5.4.15
   Guanosine + H2O + H+ <=> Ammonium + xanthosine  (cytosol)
   Genes: ERKG_RS17105
   KEGG R02145; MetaNetX MNXR105466

74. Xanthosine hydrolase (XTSNH), EC 3.2.2.8
   H2O + xanthosine => D-ribose + Xanthine  (cytosol)
   Genes: ERKG_RS16270 or ERKG_RS10665
   MetaNetX MNXR70077

75. 5-Nucleotidase (XMP) (NTD10), EC 3.1.3.5
   H2O + Xanthosine 5-phosphate => phosphate + xanthosine  (cytosol)
   Genes: ERKG_RS03810 or ERKG_RS21060 or ERKG_RS03795 or ERKG_RS03805
   Rhea 28533; KEGG R02719; MetaNetX MNXR102029

76. Ribonucleoside-Diphosphate Reductase (ADP) (RNDR1), EC 1.17.4.1
   ADP + Reduced thioredoxin => dADP + H2O + Oxidized thioredoxin  (cytosol)
   Genes: ERKG_RS15920 or (ERKG_RS12005 and ERKG_RS11995 and ERKG_RS12000) or ERKG_RS15925
   KEGG R02017; MetaNetX MNXR104060

77. Ribonucleoside-Diphosphate Reductase (GDP) (RNDR2), EC 1.17.4.1
   GDP + Reduced thioredoxin => dGDP + H2O + Oxidized thioredoxin  (cytosol)
   Genes: ERKG_RS15920 or (ERKG_RS12000 and ERKG_RS11995 and ERKG_RS12005) or ERKG_RS15925
   KEGG R02019; MetaNetX MNXR104062

78. Ribonucleoside-Diphosphate Reductase (UDP) (RNDR4), EC 1.17.4.1
   Reduced thioredoxin + UDP => dUDP + H2O + Oxidized thioredoxin  (cytosol)
   Genes: ERKG_RS15920 or (ERKG_RS12000 and ERKG_RS12005 and ERKG_RS11995) or ERKG_RS15925
   KEGG R02018; MetaNetX MNXR104066

79. ribonucleoside-triphosphate reductase (ATP) (RNTR1), EC 1.17.4.2
   ATP + Reduced thioredoxin => dATP + H2O + Oxidized thioredoxin  (cytosol)
   Genes: ERKG_RS09630
   KEGG R02014; MetaNetX MNXR104070

80. ribonucleoside-triphosphate reductase (GTP) (RNTR2), EC 1.17.4.2
   GTP + Reduced thioredoxin => dGTP + H2O + Oxidized thioredoxin  (cytosol)
   Genes: ERKG_RS09630
   KEGG R02020; MetaNetX MNXR104073

81. Sulfate Adenylyltransferase (SADT), EC 2.7.7.4
   ATP + H+ + sulfate => 5-adenylyl sulfate(2-) + Diphosphate  (cytosol)
   Genes: 656388.3.2578_10.peg or 656388.3.2579_9.peg
   KEGG R00529; MetaNetX MNXR104240

82. Adenylyl-Sulfate Kinase (ADSK), EC 2.7.1.25
   5-adenylyl sulfate(2-) + ATP => ADP + H+ + Phosphoadenosine phosphosulfate  (cytosol)
   Genes: 656388.3.2580.peg
   Rhea 24155; KEGG R00509; MetaNetX MNXR95159

83. Thymidine Kinase (ATP:Thymidine) (TMDK1), EC 2.7.1.145, 2.7.1.21
   ATP + Thymidine => ADP + dTMP + H+  (cytosol)
   Genes: (ERKG_RS05300 or WP_000068076.1) or WP_001173653.1
   KEGG R01567; MetaNetX MNXR104885

84. UMP Kinase (UMPK), EC 2.7.4.14, 2.7.4.22, 2.7.4.4
   ATP + UMP <=> ADP + UDP  (cytosol)
   Genes: (WP_001331495.1 or ERKG_RS21030) or (ERKG_RS08575 or ERKG_RS06160 or WP_001295237.1)
   KEGG R00158; MetaNetX MNXR105118

85. ITPcytidine 5-phosphotransferase (CYTDK3), EC 2.7.4.14
   Cytidine + ITP(3-) => CMP + H+ + IDP(3-)  (cytosol)
   Genes: (WP_000125016.1 or ERKG_RS23135) or (WP_000808350.1 or ERKG_RS12635)
   MetaNetX MNXR73711

86. Nucleoside-Diphosphate Kinase (ATP:IDP) (NDPK9), EC 2.7.4.6
   ATP + IDP(3-) <=> ADP + ITP(3-)  (cytosol)
   Genes: ERKG_RS02955 or WP_000963841.1
   Rhea 30350; KEGG R00722; MetaNetX MNXR101941